Pathway: Terpenoid backbone biosynthesis - Rhodococcoides fascians PBTS 2
KEGG pathway rhs00900
Organism: Rhodococcoides fascians PBTS 2 (Prokaryotes > Bacteria > Actinomycetota > Rhodococcoides)
Genes are placed on KEGG's reference pathway by orthology. The organism may not use every step.
Class: Metabolism > Metabolism of terpenoids and polyketides

C5 isoprenoid biosynthesis, non-mevalonate pathway (module M00096, complete in this genome)
1) D-Glyceraldehyde 3-phosphate + Pyruvate <=> 1-Deoxy-D-xylulose 5-phosphate. Pyruvate + D-Glyceraldehyde 3-phosphate <=> 1-Deoxy-D-xylulose 5-phosphate + CO2 (R05636, EC 2.2.1.7). Catalysed by 1-deoxy-D-xylulose-5-phosphate synthase: dxs (A3Q41_03812).
2) 1-Deoxy-D-xylulose 5-phosphate => 2-C-Methyl-D-erythritol 4-phosphate. 2-C-Methyl-D-erythritol 4-phosphate + NADP+ <=> 1-Deoxy-D-xylulose 5-phosphate + NADPH + H+ (R05688, EC 1.1.1.267). Catalysed by 1-deoxy-D-xylulose-5-phosphate reductoisomerase: dxr (A3Q41_03619).
3) 2-C-Methyl-D-erythritol 4-phosphate => 4-(Cytidine 5'-diphospho)-2-C-methyl-D-erythritol. 2-C-Methyl-D-erythritol 4-phosphate + CTP <=> 4-(Cytidine 5'-diphospho)-2-C-methyl-D-erythritol + Diphosphate (R05633, EC 2.7.7.60). Catalysed by 2-C-methyl-D-erythritol 4-phosphate cytidylyltransferase: ispD (A3Q41_00830).
4) 4-(Cytidine 5'-diphospho)-2-C-methyl-D-erythritol => 2-Phospho-4-(cytidine 5'-diphospho)-2-C-methyl-D-erythritol. 4-(Cytidine 5'-diphospho)-2-C-methyl-D-erythritol + ATP <=> 2-Phospho-4-(cytidine 5'-diphospho)-2-C-methyl-D-erythritol + ADP (R05634, EC 2.7.1.148). Catalysed by 4-diphosphocytidyl-2-C-methyl-D-erythritol kinase: ispE (A3Q41_02819).
5) 2-Phospho-4-(cytidine 5'-diphospho)-2-C-methyl-D-erythritol => 2-C-Methyl-D-erythritol 2,4-cyclodiphosphate. 2-Phospho-4-(cytidine 5'-diphospho)-2-C-methyl-D-erythritol <=> 2-C-Methyl-D-erythritol 2,4-cyclodiphosphate + CMP (R05637, EC 4.6.1.12). Catalysed by 2-C-methyl-D-erythritol 2,4-cyclodiphosphate synthase: ispF (A3Q41_00829).
6) 2-C-Methyl-D-erythritol 2,4-cyclodiphosphate => 1-Hydroxy-2-methyl-2-butenyl 4-diphosphate. 2-C-Methyl-D-erythritol 2,4-cyclodiphosphate + 2 Reduced ferredoxin <=> 1-Hydroxy-2-methyl-2-butenyl 4-diphosphate + H2O + 2 Oxidized ferredoxin (R08689, EC 1.17.7.1). Catalysed by (E)-4-hydroxy-3-methylbut-2-enyl-diphosphate synthase: ispG (A3Q41_03621). Alternatively: 1-Hydroxy-2-methyl-2-butenyl 4-diphosphate + H2O + Oxidized flavodoxin <=> 2-C-Methyl-D-erythritol 2,4-cyclodiphosphate + Reduced flavodoxin (R10859, EC 1.17.7.3). Catalysed by (E)-4-hydroxy-3-methylbut-2-enyl-diphosphate synthase: ispG.
7) 1-Hydroxy-2-methyl-2-butenyl 4-diphosphate => Isopentenyl diphosphate. 1-Hydroxy-2-methyl-2-butenyl 4-diphosphate + 2 Reduced ferredoxin + 2 H+ <=> Isopentenyl diphosphate + 2 Oxidized ferredoxin + H2O (R05884, EC 1.17.7.4). Catalysed by 4-hydroxy-3-methylbut-2-en-1-yl diphosphate reductase: ispH1 (A3Q41_00301).
8) Isopentenyl diphosphate <=> Dimethylallyl diphosphate (R01123, EC 5.3.3.2). Catalysed by isopentenyl-diphosphate Delta-isomerase: idi (A3Q41_04100).

C10-C20 isoprenoid biosynthesis, bacteria (module M00364, complete in this genome)
1) Dimethylallyl diphosphate + Isopentenyl diphosphate => Geranyl diphosphate. Dimethylallyl diphosphate + Isopentenyl diphosphate <=> Diphosphate + Geranyl diphosphate (R01658, EC 2.5.1.1). Catalysed by geranylgeranyl diphosphate synthase, type I: sdsA (A3Q41_04314).
2) Geranyl diphosphate + Isopentenyl diphosphate => trans,trans-Farnesyl diphosphate. Geranyl diphosphate + Isopentenyl diphosphate <=> Diphosphate + trans,trans-Farnesyl diphosphate (R02003, EC 2.5.1.10). Catalysed by geranylgeranyl diphosphate synthase, type I: sdsA.
3) trans,trans-Farnesyl diphosphate + Isopentenyl diphosphate => Geranylgeranyl diphosphate. trans,trans-Farnesyl diphosphate + Isopentenyl diphosphate <=> Diphosphate + Geranylgeranyl diphosphate (R02061, EC 2.5.1.29). Catalysed by geranylgeranyl diphosphate synthase, type I: sdsA.

Further reactions
* Acetyl-CoA <=> Acetoacetyl-CoA. 2 Acetyl-CoA <=> CoA + Acetoacetyl-CoA (R00238, EC 2.3.1.9). Catalysed by acetyl-CoA C-acetyltransferase: A3Q41_00363, fadA_1 (A3Q41_01036), A3Q41_01228, fadI (A3Q41_01972), fadA_3 (A3Q41_02247), fadA_4 (A3Q41_02348), fadA_5 (A3Q41_03093), pcaF (A3Q41_04524), A3Q41_04658.
* (S)-3-Hydroxy-3-methylglutaryl-CoA <=> (R)-Mevalonate. (R)-Mevalonate + CoA + 2 NAD+ <=> (S)-3-Hydroxy-3-methylglutaryl-CoA + 2 NADH + 2 H+ (R02081, EC 1.1.1.88). Catalysed by hydroxymethylglutaryl-CoA reductase: mvaA (A3Q41_04793).
* Geranyl diphosphate + Isopentenyl diphosphate => 2-cis,6-trans-Farnesyl diphosphate. Geranyl diphosphate + Isopentenyl diphosphate <=> 2-cis,6-trans-Farnesyl diphosphate + Diphosphate (R08528, EC 2.5.1.68). Catalysed by short-chain Z-isoprenyl diphosphate synthase: uppS (A3Q41_00315).
* 1-Hydroxy-2-methyl-2-butenyl 4-diphosphate => Dimethylallyl diphosphate. Dimethylallyl diphosphate + 2 Oxidized ferredoxin + H2O <=> 1-Hydroxy-2-methyl-2-butenyl 4-diphosphate + 2 Reduced ferredoxin + 2 H+ (R08210, EC 1.17.7.4). Catalysed by 4-hydroxy-3-methylbut-2-en-1-yl diphosphate reductase: ispH1.
* trans,trans-Farnesyl diphosphate => di-trans,poly-cis-Undecaprenyl diphosphate. trans,trans-Farnesyl diphosphate + 8 Isopentenyl diphosphate <=> di-trans,poly-cis-Undecaprenyl diphosphate + 8 Diphosphate (R06447, EC 2.5.1.31). Catalysed by undecaprenyl diphosphate synthase: A3Q41_04442.

Modules complete in this genome
* C10-C20 isoprenoid biosynthesis, bacteria (M00364)
* C10-C20 isoprenoid biosynthesis, archaea (M00365)
* C5 isoprenoid biosynthesis, non-mevalonate pathway (M00096)
